Nucleotide salvage pathway in Campylobacter jejuni jejuni ICDCCJ07004
Subsystem of AGORA2 Campylobacter jejuni jejuni ICDCCJ07004, a genome-scale metabolic model of Campylobacter jejuni jejuni ICDCCJ07004, version 2.01. It holds 3 reactions and 3 genes.

reaction | equation | compartment | EC | gene rule | PMID
Adenine Phosphoribosyltransferase | Adenine + 5-Phospho-alpha-D-ribose 1-diphosphate → AMP + Diphosphate | cytosol | 2.4.2.7, 2.4.2.8 | 6666666.58937.peg.1048 | -
Guanine Phosphoribosyltransferase | Guanine + 5-Phospho-alpha-D-ribose 1-diphosphate → GMP + Diphosphate | cytosol | 2.4.2.22, 2.4.2.7, 2.4.2.8 | 6666666.58937.peg.1530 | -
uracil phosphoribosyltransferase | 5-Phospho-alpha-D-ribose 1-diphosphate + uracil → Diphosphate + UMP | cytosol | 2.4.2.9 | 6666666.58937.peg.1448 | -

Genes: 6666666.58937.peg.1048, 6666666.58937.peg.1530, 6666666.58937.peg.1448